One subsystem of AGORA2 Enterococcus faecium UAA947, a genome-scale metabolic model of Enterococcus faecium UAA947, version 2.01: 12 reactions and 13 genes.

- L-arabinitol + NADP+ ⇌ L-arabinose + H+ + NADPH in the cytosol. L-arabinitol:NADP oxidoreductase (EC 1.1.1.21), encoded by U9E_RS07185.
- L-arabinose ⇌ L-Ribulose in the cytosol. L-arabinose isomerase (EC 5.3.1.4), encoded by U9E_RS14170.
- D-glucuronate ⇌ D-Fructuronate in the cytosol. glucuronate isomerase (D-glucuronate) (EC 5.3.1.12), encoded by U9E_RS08225.
- D-Mannonate + NAD+ ⇌ D-Fructuronate + H+ + NADH in the cytosol. Mannonate oxidoreductase (EC 1.1.1.57), encoded by U9E_RS05415.
- D-Galacturonate ⇌ D-Tagaturonate in the cytosol. glucuronate isomerase (D-galacturonate) (EC 5.3.1.12), encoded by U9E_RS08225.
- D-Altronate + NAD+ ⇌ H+ + NADH + D-Tagaturonate in the cytosol. tagaturonate reductase (EC 1.1.1.58), encoded by U9E_RS08235.
- D-Mannonate → 2-Dehydro-3-deoxy-D-gluconate + H2O in the cytosol. D-mannonate hydrolyase (EC 4.2.1.8), encoded by U9E_RS05420 or U9E_RS05180.
- 2-Dehydro-3-deoxy-D-gluconate + ATP → 2-Dehydro-3-deoxy-D-gluconate 6-phosphate + ADP + H+ in the cytosol. 2-dehydro-3-deoxygluconokinase (EC 2.7.1.178, 2.7.1.45), encoded by U9E_RS04780.
- L-Ribulose 5-phosphate ⇌ L-Xylulose 5-phosphate in the cytosol. L-ribulose-5-phosphate 3-epimerase (EC 5.1.3.22, 5.-.-.-), encoded by 1158541.3.639_38.peg.
- L-Ribulose 5-phosphate ⇌ D-xylulose 5-phosphate(2-) in the cytosol. L-ribulose-phosphate 4-epimerase (EC 5.1.3.4), encoded by U9E_RS07420 or U9E_RS14175.
- ATP + L-xylulose ⇌ ADP + H+ + L-Xylulose 1-phosphate in the cytosol. Rhamnulokinase (EC 2.7.1.5), encoded by U9E_RS04745.
- H2O + 2 NAD+ + UDPglucose ⇌ 3 H+ + 2 NADH + UDP-D-glucuronate in the cytosol. UDPglucoseNAD+ oxidoreductase (EC 1.1.1.22), encoded by U9E_RS18820.

Genes: U9E_RS07185, U9E_RS14170, U9E_RS04780, U9E_RS08225, U9E_RS05415, U9E_RS05420, U9E_RS05180, 1158541.3.639_38.peg, U9E_RS07420, U9E_RS14175, U9E_RS04745, U9E_RS08235, U9E_RS18820

Subsystem: Pentose and glucuronate interconversions